One subsystem of metaCycRxns (SysBioChalmers/RAVEN), a genome-scale metabolic model of an organism or community that the file does not name: 6 reactions.

1. O-phospho-L-serine:sulfite 2-amino-2-carboxyethyltransferase, EC 2.5.1.76
   phosphoserine + H+ + Sulfite => L-Cysteate + Phosphate

2. L-Cysteate:2-oxoglutarate aminotransferase, EC 2.6.1.1
   2-Oxoglutarate + L-Cysteate <=> 3-Sulfopyruvate + L-Glutamate

3. sulfopyruvate carboxy-lyase, EC 4.1.1.79
   3-Sulfopyruvate + H+ => CO2 + Sulfoacetaldehyde

4. sulfomethyl thiazolidine synthase
   L-Cysteine + Sulfoacetaldehyde => 2-(sulfomethyl)thiazolidine-4-carboxylic acid + H+ + H2O

5. R233-RXN
   2-(sulfomethyl)thiazolidine-4-carboxylic acid + A(H2) + H+ => an oxidized electron carrier + sulfoethylcysteine

6. coenzyme M synthase
   sulfoethylcysteine + H2O => NH3 + CoM + Pyruvate

Subsystem: coenzyme M biosynthesis II